AGORA2 Mycobacterium abscessus 4S 0116 R: Glyoxylate and dicarboxylate metabolism
Organism: Mycobacterium abscessus 4S 0116 R
13 reactions and 16 genes.
Reactions are grouped by the subsystem they have in other AGORA2 strains.

- Formate + Nicotinamide adenine dinucleotide -> Carbon dioxide + Nicotinamide adenine dinucleotide - reduced in the cytoplasm. Formate Dehydrogenase (EC 1.2.1.2), encoded by HJ96_RS14885 or HJ96_RS17765 or HJ96_RS14890.
- Coenzyme A + proton + L-malate <-> Acetyl-CoA + glyoxylate + Water in the cytoplasm. Glyoxylate synthase, reversible (EC 2.3.3.9), encoded by 1001725.3.345_45.peg.
- glyoxylate + Water + Nicotinamide adenine dinucleotide -> 2 proton + Nicotinamide adenine dinucleotide - reduced + oxalate(2-) in the cytoplasm. Glyoxylate Oxidase, encoded by HJ96_RS04050 or HJ96_RS02225 or HJ96_RS16715 or HJ96_RS17880 or HJ96_RS18440 or HJ96_RS10330 or HJ96_RS01655 or HJ96_RS10890.
- 2-phosphonatoglycolate(3-) + Water -> glycolate + hydrogenphosphate in the cytoplasm. Phosphoglycolate Phosphatase (EC 3.1.3.18), encoded by HJ96_RS13910.
- glycolate + O2 -> glyoxylate + Hydrogen peroxide in the cytoplasm. Glycolate oxidase (EC 1.1.3.15), encoded by unknown gene and HJ96_RS15845.
- glycolate + Ubiquinone-8 -> glyoxylate + Ubiquinol-8 in the cytoplasm. Glycolate oxidase (EC 1.1.3.15), encoded by unknown gene and HJ96_RS15845 and unknown gene.
- glycolate + Menaquinone 8 -> glyoxylate + Menaquinol 8 in the cytoplasm. Glycolate oxidase (EC 1.1.3.15), encoded by unknown gene and HJ96_RS15845 and unknown gene.
- 2-Demethylmenaquinone 8 + glycolate -> 2-Demethylmenaquinol 8 + glyoxylate in the cytoplasm. Glycolate oxidase (EC 1.1.3.15), encoded by unknown gene and HJ96_RS15845 and unknown gene.
- proton + L-tartrate <-> Carbon dioxide + D-glycerate in the cytoplasm. (R,R)-tartrate carboxy-lyase (D-glycerate-forming) (EC 4.1.1.73), encoded by HJ96_RS02495 and HJ96_RS02495.
- 2-Hydroxy-3-oxopropanoate + proton + Nicotinamide adenine dinucleotide phosphate - reduced <-> D-glycerate + Nicotinamide adenine dinucleotide phosphate in the cytoplasm. tartronate semialdehyde reductase, NADP (EC 1.1.1.60), encoded by HJ96_RS17535.
- Nicotinamide adenine dinucleotide + L-tartrate <-> proton + Nicotinamide adenine dinucleotide - reduced + Oxaloglycolate in the cytoplasm. tartrate dehydrogenase (EC 1.1.1.93), encoded by HJ96_RS02495 and HJ96_RS02495.
- Nicotinamide adenine dinucleotide + meso-Tartrate <-> proton + Nicotinamide adenine dinucleotide - reduced + Oxaloglycolate in the cytoplasm. meso-Tartaric acid:NAD+ oxidoreductase (EC 1.1.1.93), encoded by HJ96_RS02495 and HJ96_RS02495.
- 2-Hydroxy-3-oxopropanoate + proton + Nicotinamide adenine dinucleotide - reduced -> D-glycerate + Nicotinamide adenine dinucleotide in the cytoplasm. tartronate semialdehyde reductase irreversible, encoded by HJ96_RS17535.

Genes: HJ96_RS14885, HJ96_RS17765, HJ96_RS14890, HJ96_RS04050, HJ96_RS02225, HJ96_RS16715, HJ96_RS17880, HJ96_RS18440, HJ96_RS10330, HJ96_RS01655, HJ96_RS10890, 1001725.3.345_45.peg, HJ96_RS15845, HJ96_RS13910, HJ96_RS02495, HJ96_RS17535